VITAMIN A METABOLISM in an organism or community that the file does not name
Subsystem of Recon2.2_FBC_trimmed_final (PhysiCelldFBA/dfba_sbml_models), a genome-scale metabolic model of an organism or community that the file does not name. It holds 25 reactions and 11 genes.
The model file names no subsystems; reactions are grouped by the subsystem or pathway that their identifiers have in BiGG, VMH, KEGG or MetaCyc, so a group may be only a fragment of its pathway.

1. retinyl ester hydrolase, extracellular
   water + fatty acid retinol -> fatty acid anion + proton + All-trans-Retinol  (extracellular space)

2. RE2651
   All-trans-Retinal <-> all-trans-retinal  (endoplasmic reticulum)

3. RE1901
   water + NAD(1-) + all-trans-retinal <-> 9-cis-retinoic acid + 2 proton + NADH(2-)  (endoplasmic reticulum)

4. RE2658
   all-trans-retinoate <-> 9-cis-retinoic acid  (endoplasmic reticulum)

5. RE1903
   water + NAD(1-) + 13-cis-retinal <-> isotretinoin + 2 proton + NADH(2-)  (endoplasmic reticulum)

6. RE2659
   all-trans-retinoate <-> isotretinoin  (endoplasmic reticulum)

7. RE3050
   water + NAD(1-) + 13-cis-retinal <-> 2 proton + NADH(2-) + all-trans-retinoate  (endoplasmic reticulum)

8. RE2655
   All-trans-Retinal <-> 13-cis-retinal  (endoplasmic reticulum)

9. Lecithin retinol acyltransferase
   phosphatidylcholine + All-trans-Retinol -> 1-lysophosphatidylcholine + fatty acid retinol  (cytoplasm)
   Genes: HGNC_6685

10. retinyl ester hydrolase
   water + fatty acid retinol -> fatty acid anion + proton + All-trans-Retinol  (cytoplasm)
   Genes: HGNC_24887

11. retinol dehydrogenase (all-trans), EC 1.1.1.1, 1.1.1.105
   NAD(1-) + All-trans-Retinol <-> proton + NADH(2-) + All-trans-Retinal  (cytoplasm)
   Genes: HGNC_29674 or HGNC_9940

12. retinol dehydrogenase (9-cis,NADH), EC 1.1.1.315
   NAD(1-) + all-trans-retinol <-> proton + NADH(2-) + all-trans-retinal  (cytoplasm)
   Genes: HGNC_9940

13. retinol dehydrogenase (11-cis,NADH), EC 1.1.1.315
   NAD(1-) + 11-cis-retinol <-> proton + NADH(2-) + 11-cis-retinal  (cytoplasm)
   Genes: HGNC_9940

14. retinal isomerase (11-cis), EC 5.2.1.3
   All-trans-Retinal <-> 11-cis-retinal  (cytoplasm)

15. retinal isomerase (9-cis)
   All-trans-Retinal <-> all-trans-retinal  (cytoplasm)

16. retinol dehydrogenase (all-trans,NADPH), EC 1.1.1.-, 1.1.1.300
   NADP(3-) + All-trans-Retinol -> proton + NADPH(4-) + All-trans-Retinal  (cytoplasm)
   Genes: HGNC_14423 or HGNC_17964 or HGNC_19975 or HGNC_19977 or HGNC_19978 or HGNC_19979 or HGNC_30311

17. retinol acyltransferase
   fatty acyl-CoA + All-trans-Retinol -> coenzyme A(4-) + 4 proton + fatty acid retinol  (cytoplasm)

18. retinol isomerase (11-cis), EC 5.2.1.7
   All-trans-Retinol <-> 11-cis-retinol  (cytoplasm)

19. Lecithin retinol acyltransferase (11-cis)
   phosphatidylcholine + 11-cis-retinol -> fatty acid 11-cis-retinol + 1-lysophosphatidylcholine  (cytoplasm)

20. retinyl ester hydrolase (11-cis)
   fatty acid 11-cis-retinol + water -> fatty acid anion + proton + 11-cis-retinol  (cytoplasm)

21. retinol dehydrogenase (11-cis,NADPH), EC 1.1.1.-
   NADP(3-) + 11-cis-retinol -> proton + NADPH(4-) + 11-cis-retinal  (cytoplasm)
   Genes: HGNC_17964 or HGNC_19977 or HGNC_19978 or HGNC_19979 or HGNC_30311

22. retinol isomerase (9-cis)
   All-trans-Retinol <-> all-trans-retinol  (cytoplasm)

23. Lecithin retinol acyltransferase (9-cis)
   phosphatidylcholine + all-trans-retinol -> fatty acid 9-cis-retinol + 1-lysophosphatidylcholine  (cytoplasm)

24. retinyl ester hydrolase (9-cis)
   fatty acid 9-cis-retinol + water -> fatty acid anion + proton + all-trans-retinol  (cytoplasm)

25. retinol dehydrogenase (9-cis,NADPH), EC 1.1.1.-
   NADP(3-) + all-trans-retinol -> proton + NADPH(4-) + all-trans-retinal  (cytoplasm)
   Genes: HGNC_14423 or HGNC_17964 or HGNC_19977 or HGNC_19978 or HGNC_19979 or HGNC_30311